# De Novo Triacylglycerol Biosynthesis TG(i-22:0/21:0/a-13:0) (SMP0041882, PW042786)

Organism: Homo sapiens
Category: Metabolic

## Reactions
1. NADH + Dihydroxyacetone phosphate + Hydrogen Ion => NAD + Glycerol 3-phosphate; catalysed by Glycerol-3-phosphate dehydrogenase [NAD(+)], cytoplasmic (GPD1)
2. Isodocosanoyl-CoA + Glycerol 3-phosphate => Coenzyme A + LPA(i-22:0/0:0); catalysed by Glycerol-3-phosphate acyltransferase 1, mitochondrial (GPAM)
3. Heneicosanoyl-CoA + LPA(i-22:0/0:0) => Coenzyme A + PA(i-22:0/21:0); catalysed by 1-acyl-sn-glycerol-3-phosphate acyltransferase alpha (AGPAT1)
4. Water + PA(i-22:0/21:0) => DG(i-22:0/21:0/0:0) + Phosphate; catalysed by Phosphatidate phosphatase LPIN1 (LPIN1)
5. Anteisotridecanoyl-CoA + DG(i-22:0/21:0/0:0) => Coenzyme A + TG(i-22:0/21:0/a-13:0); catalysed by Diacylglycerol O-acyltransferase 1 (DGAT1)

## Linked pathways
Glycolysis via Dihydroxyacetone phosphate

## Proteins
Glycerol-3-phosphate acyltransferase 1, mitochondrial (GPAM, Q9HCL2); Glycerol-3-phosphate dehydrogenase [NAD(+)], cytoplasmic (GPD1, P21695); 1-acyl-sn-glycerol-3-phosphate acyltransferase alpha (AGPAT1, Q99943); Diacylglycerol O-acyltransferase 1 (DGAT1, O75907); Phosphatidate phosphatase LPIN1 (LPIN1, Q14693)

## Metabolites
Anteisotridecanoyl-CoA; Coenzyme A; DG(i-22:0/21:0/0:0); Dihydroxyacetone phosphate; Glycerol 3-phosphate; Heneicosanoyl-CoA; Hydrogen Ion; Isodocosanoyl-CoA; LPA(i-22:0/0:0); NAD; NADH; PA(i-22:0/21:0); Phosphate; TG(i-22:0/21:0/a-13:0); Water

## Description
A triglyceride (TG, triacylglycerol, TAG, or triacylglyceride) is an ester derived from glycerol and three fatty acids. Triglycerides are the main constituents of body fat in humans and other animals, as well as vegetable fat. They are also present in the blood to enable the bidirectional transference of adipose fat and blood glucose from the liver, and are a major component of human skin oils. (Wikipedia) De novo biosynthesis of triglycerides is also known as the phosphatidic acid pathway, and it is mainly associated with the liver and adipose tissue. All membrane-localized enzymes are coloured dark green in the image. First, dihydroxyacetone phosphate (or glycerone phosphate) from glycolysis is used by the cytosolic enzyme glycerol-3-phosphate dehydrogenase [NAD(+)] to synthesize sn-glycerol 3-phosphate. Second, the mitochondrial outer membrane enzyme glycerol-3-phosphate acyltransferase esterifies an acyl-group to the sn-1 position of sn-glycerol 3-phosphate to form 1-acyl-sn-glycerol 3-phosphate (lysophosphatidic acid or LPA). The next three steps are localized to the endoplasmic reticulum membrane. The enzyme 1-acyl-sn-glycerol-3-phosphate acyltransferase converts LPA into phosphatidic acid (1,2-diacyl-sn-glycerol 3-phosphate) by esterifying an acyl-group to the sn-2 position of the glycerol backbone. Next, magnesium-dependent phosphatidate phosphatase catalyzes the conversion of phosphatidic acid into diacylglycerol. Last, the enzyme diacylglycerol O-acyltransferase synthesizes triacylglycerol from diacylglycerol and a fatty acyl-CoA.

## References
PMID 18238778, PMID 21873652, PMID 16214399, PMID 8944226, PMID 24549054, PMID 7772607, PMID 14702039, PMID 17974005